Glycerolipid metabolism in an organism or community that the file does not name
Subsystem of P1_H8 (Mvgnu/glyclact), a genome-scale metabolic model of an organism or community that the file does not name. It holds 3 reactions and 4 genes.
The model file names no subsystems; reactions are grouped by the subsystem or pathway that their identifiers have in BiGG, VMH, KEGG or MetaCyc, so a group may be only a fragment of its pathway.

reaction | equation | compartment | EC | gene rule | PMID
Alcohol dehydrogenase  glycerol  NADP | D-Glyceraldehyde + H+ + Nicotinamide adenine dinucleotide phosphate - reduced <=> Glycerol + Nicotinamide adenine dinucleotide phosphate | cytosol | 1.1.1.2, 1.1.1.21, 1.1.1.372, 1.1.1.72 | BDPDOBOL_00724 | -
Dihydroxyacetone kinase | ATP + Dihydroxyacetone => ADP + Dihydroxyacetone phosphate + H+ | cytosol | 2.7.1.29 | BDPDOBOL_00979 or BDPDOBOL_01111 | -
D-Glyceraldehyde dehydrogenase | D-Glyceraldehyde + H2O + Nicotinamide adenine dinucleotide => (R)-Glycerate + 2 H+ + Nicotinamide adenine dinucleotide - reduced | cytosol | 1.2.1.3 | BDPDOBOL_01766 | -

Genes: BDPDOBOL_00724, BDPDOBOL_00979, BDPDOBOL_01111, BDPDOBOL_01766